AGORA2 Streptococcus sanguinis SK1056: Histidine metabolism
Organism: Streptococcus sanguinis SK1056
17 reactions and 24 genes.

1. ATP phosphoribosyltransferase (ATPPRT), EC 2.4.2.17
   ATP + 5-Phospho-alpha-D-ribose 1-diphosphate => Diphosphate + 1-(5-Phosphoribosyl)-ATP  (cytosol)
   Genes: 888820.3.362_2.peg or 888820.3.363_1.peg

2. phosphoribosyl-ATP pyrophosphatase (PRATPP), EC 3.6.1.31
   H2O + 1-(5-Phosphoribosyl)-ATP => H+ + Diphosphate + 1-(5-Phosphoribosyl)-AMP  (cytosol)
   Genes: 888820.3.370_4.peg

3. phosphoribosyl-AMP cyclohydrolase (PRAMPC), EC 3.5.4.19
   H2O + 1-(5-Phosphoribosyl)-AMP => 1-(5-Phosphoribosyl)-5-[(5-phosphoribosylamino)methylideneamino]imidazole-4-carboxamide  (cytosol)
   Genes: 888820.3.369_5.peg

4. 1-(5-phosphoribosyl)-5-[(5-phosphoribosylamino)methylideneamino)imidazole-4-carboxamide isomerase (PRMICI), EC 5.3.1.16
   1-(5-Phosphoribosyl)-5-[(5-phosphoribosylamino)methylideneamino]imidazole-4-carboxamide <=> 5-[(5-phospho-1-deoxyribulos-1-ylamino)methylideneamino]-1-(5-phosphoribosyl)imidazole-4-carboxamide  (cytosol)
   Genes: 888820.3.367_6.peg

5. Imidazole-glycerol-3-phosphate synthase (IG3PS), EC 2.4.2.-
   L-glutamine + 5-[(5-phospho-1-deoxyribulos-1-ylamino)methylideneamino]-1-(5-phosphoribosyl)imidazole-4-carboxamide => 5-Amino-1-(5-Phospho-D-ribosyl)imidazole-4-carboxamide + D-erythro-1-(Imidazol-4-yl)glycerol 3-phosphate + L-glutamate + H+  (cytosol)
   Genes: 888820.3.366_7.peg

6. imidazoleglycerol-phosphate dehydratase (IGPDH), EC 4.2.1.19
   D-erythro-1-(Imidazol-4-yl)glycerol 3-phosphate => H2O + 3-(Imidazol-4-yl)-2-oxopropyl phosphate  (cytosol)
   Genes: 888820.3.365_8.peg

7. Histidinol-phosphate aminotransferase (EC 2.6.1.9) (HSTPTr)
   2-Oxoglutarate + L-Histidinol phosphate <=> L-glutamate + 3-(Imidazol-4-yl)-2-oxopropyl phosphate  (cytosol)
   Genes: 888820.3.361_9.peg

8. histidinol-phosphatase (HISTP), EC 3.1.3.15
   H2O + L-Histidinol phosphate => L-Histidinol + phosphate  (cytosol)
   Genes: 888820.3.371_11.peg

9. histidinol dehydrogenase (HISTD), EC 1.1.1.23
   H2O + L-Histidinol + 2 NAD+ => 3 H+ + L-histidine + 2 NADH  (cytosol)
   Genes: 888820.3.364_15.peg

10. Histidase (HISD), EC 4.3.1.3
   L-histidine => Ammonium + Urocanate  (cytosol)
   Genes: (WP_002923287.1 or HMPREF9393_RS10905) or WP_002922089.1

11. Urocanase (URCN), EC 4.2.1.49
   H2O + Urocanate => 4-Imidazolone-5-propanoate  (cytosol)
   Genes: HMPREF9393_RS10935 or WP_002923295.1

12. Imidazolonepropionase (IZPN), EC 3.5.2.7
   4-Imidazolone-5-propanoate + H2O => N-Formimidoyl-L-glutamate + H+  (cytosol)
   Genes: HMPREF9393_RS10940 or WP_002923301.1

13. formimidoylglutamase (FGLU), EC 3.5.3.8
   N-Formimidoyl-L-glutamate + H2O + H+ => Formamide + L-glutamate  (cytosol)
   Genes: HMPREF9393_RS10895 or HMPREF9393_RS08790

14. Histidine Decarboxylase (HISDC), EC 4.1.1.22, 4.1.1.28
   H+ + L-histidine => CO2 + Histamine  (cytosol)
   Genes: WP_002904935.1 or HMPREF9393_RS01430

15. L-histidinol:NAD+ oxidoreductase (HISTDOX)
   L-Histidinol + NAD+ <=> H+ + L-Histidinal + NADH  (cytosol)
   Genes: (HMPREF9393_RS01810 or WP_042763180.1) or (HMPREF9393_RS01810 or WP_042763180.1)

16. L-histidinal:NAD+ oxidoreductase (HISTLOX)
   H2O + L-Histidinal + NAD+ => 2 H+ + L-histidine + NADH  (cytosol)
   Genes: (HMPREF9393_RS01810 or WP_042763180.1) or (HMPREF9393_RS01810 or WP_042763180.1)

17. N-Formyl-L-aspartate amidohydrolase (NFASPAH)
   H2O + N-Formyl-L-aspartate <=> L-aspartate + Formate  (cytosol)
   Genes: HMPREF9393_RS06160